A KEGG organism pathway
Organism: Singulisphaera acidiphila (Prokaryotes > Bacteria > Planctomycetota > Singulisphaera) (part 1 of 8)
Derived from the reference map by orthology, which does not show that the pathway is active here.

[Reaction sequence 1]
1) Acetyl-[acyl-carrier protein] + Malonyl-[acyl-carrier protein] <=> Acetoacetyl-[acp]. Acetyl-[acyl-carrier protein] + Malonyl-[acyl-carrier protein] <=> Acetoacetyl-[acp] + CO2 + Acyl-carrier protein (R04355, EC 2.3.1.179). Catalysed by 3-oxoacyl-[acyl-carrier-protein] synthase II: Sinac_0235, Sinac_1363, Sinac_1387, Sinac_1682, Sinac_2246, Sinac_6212, Sinac_6213, Sinac_6410, Sinac_7060.
2) Acetoacetyl-[acp] <=> (3R)-3-Hydroxybutanoyl-[acyl-carrier protein]. (3R)-3-Hydroxybutanoyl-[acyl-carrier protein] + NADP+ <=> Acetoacetyl-[acp] + NADPH + H+ (R04533, EC 1.1.1.100). Catalysed by 3-oxoacyl-[acyl-carrier protein] reductase: Sinac_0588, Sinac_1242, Sinac_1365, Sinac_1705, Sinac_2733, Sinac_2734, Sinac_6008.
3) (3R)-3-Hydroxybutanoyl-[acyl-carrier protein] <=> But-2-enoyl-[acyl-carrier protein]. (3R)-3-Hydroxybutanoyl-[acyl-carrier protein] <=> But-2-enoyl-[acyl-carrier protein] + H2O (R04428, EC 4.2.1.59). Catalysed by 3-hydroxyacyl-[acyl-carrier-protein] dehydratase: Sinac_2271, Sinac_6209, Sinac_6211; UDP-3-O-[3-hydroxymyristoyl] N-acetylglucosamine deacetylase / 3-hydroxyacyl-[acyl-carrier-protein] dehydratase: Sinac_5597.
4) But-2-enoyl-[acyl-carrier protein] <=> Butyryl-[acp]. Butyryl-[acp] + NAD+ <=> But-2-enoyl-[acyl-carrier protein] + NADH + H+ (R04429, EC 1.3.1.9). Catalysed by enoyl-[acyl-carrier protein] reductase I: Sinac_2577. Alternatively: Butyryl-[acp] + NADP+ <=> But-2-enoyl-[acyl-carrier protein] + NADPH + H+ (R04430, EC 1.3.1.10). Catalysed by enoyl-[acyl-carrier protein] reductase I: Sinac_2577.
5) Butyryl-[acp] + Malonyl-[acyl-carrier protein] <=> 3-Oxohexanoyl-[acp]. Butyryl-[acp] + Malonyl-[acyl-carrier protein] <=> 3-Oxohexanoyl-[acp] + CO2 + Acyl-carrier protein (R04952, EC 2.3.1.179). Catalysed by 3-oxoacyl-[acyl-carrier-protein] synthase II: Sinac_0235, Sinac_1363, Sinac_1387, Sinac_1682, Sinac_2246, Sinac_6212, Sinac_6213, Sinac_6410, Sinac_7060.
6) 3-Oxohexanoyl-[acp] <=> (3R)-3-Hydroxyhexanoyl-[acyl-carrier protein]. (3R)-3-Hydroxyhexanoyl-[acyl-carrier protein] + NADP+ <=> 3-Oxohexanoyl-[acp] + NADPH + H+ (R04953, EC 1.1.1.100). Catalysed by 3-oxoacyl-[acyl-carrier protein] reductase: Sinac_0588, Sinac_1242, Sinac_1365, Sinac_1705, Sinac_2733, Sinac_2734, Sinac_6008.
7) (3R)-3-Hydroxyhexanoyl-[acyl-carrier protein] <=> trans-Hex-2-enoyl-[acp]. (3R)-3-Hydroxyhexanoyl-[acyl-carrier protein] <=> trans-Hex-2-enoyl-[acp] + H2O (R04954, EC 4.2.1.59). Catalysed by 3-hydroxyacyl-[acyl-carrier-protein] dehydratase: Sinac_2271, Sinac_6209, Sinac_6211; UDP-3-O-[3-hydroxymyristoyl] N-acetylglucosamine deacetylase / 3-hydroxyacyl-[acyl-carrier-protein] dehydratase: Sinac_5597.
8) trans-Hex-2-enoyl-[acp] <=> Hexanoyl-[acp]. Hexanoyl-[acp] + NAD+ <=> trans-Hex-2-enoyl-[acp] + NADH + H+ (R04955, EC 1.3.1.9). Catalysed by enoyl-[acyl-carrier protein] reductase I: Sinac_2577. Alternatively: Hexanoyl-[acp] + NADP+ <=> trans-Hex-2-enoyl-[acp] + NADPH + H+ (R04956, EC 1.3.1.10). Catalysed by enoyl-[acyl-carrier protein] reductase I: Sinac_2577.
9) Hexanoyl-[acp] + Malonyl-[acyl-carrier protein] <=> 3-Oxooctanoyl-[acp]. Hexanoyl-[acp] + Malonyl-[acyl-carrier protein] <=> 3-Oxooctanoyl-[acp] + CO2 + Acyl-carrier protein (R04957, EC 2.3.1.179). Catalysed by 3-oxoacyl-[acyl-carrier-protein] synthase II: Sinac_0235, Sinac_1363, Sinac_1387, Sinac_1682, Sinac_2246, Sinac_6212, Sinac_6213, Sinac_6410, Sinac_7060.
10) 3-Oxooctanoyl-[acp] <=> (3R)-3-Hydroxyoctanoyl-[acyl-carrier protein]. (3R)-3-Hydroxyoctanoyl-[acyl-carrier protein] + NADP+ <=> 3-Oxooctanoyl-[acp] + NADPH + H+ (R04536, EC 1.1.1.100). Catalysed by 3-oxoacyl-[acyl-carrier protein] reductase: Sinac_0588, Sinac_1242, Sinac_1365, Sinac_1705, Sinac_2733, Sinac_2734, Sinac_6008.
11) (3R)-3-Hydroxyoctanoyl-[acyl-carrier protein] <=> trans-Oct-2-enoyl-[acp]. (3R)-3-Hydroxyoctanoyl-[acyl-carrier protein] <=> trans-Oct-2-enoyl-[acp] + H2O (R04537, EC 4.2.1.59). Catalysed by 3-hydroxyacyl-[acyl-carrier-protein] dehydratase: Sinac_2271, Sinac_6209, Sinac_6211; UDP-3-O-[3-hydroxymyristoyl] N-acetylglucosamine deacetylase / 3-hydroxyacyl-[acyl-carrier-protein] dehydratase: Sinac_5597.
12) trans-Oct-2-enoyl-[acp] <=> Octanoyl-[acp]. Octanoyl-[acp] + NAD+ <=> trans-Oct-2-enoyl-[acp] + NADH + H+ (R04958, EC 1.3.1.9). Catalysed by enoyl-[acyl-carrier protein] reductase I: Sinac_2577. Alternatively: Octanoyl-[acp] + NADP+ <=> trans-Oct-2-enoyl-[acp] + NADPH + H+ (R04959, EC 1.3.1.10). Catalysed by enoyl-[acyl-carrier protein] reductase I: Sinac_2577.
13) Octanoyl-[acp] + Malonyl-[acyl-carrier protein] <=> 3-Oxodecanoyl-[acp]. Octanoyl-[acp] + Malonyl-[acyl-carrier protein] <=> 3-Oxodecanoyl-[acp] + CO2 + Acyl-carrier protein (R04960, EC 2.3.1.179). Catalysed by 3-oxoacyl-[acyl-carrier-protein] synthase II: Sinac_0235, Sinac_1363, Sinac_1387, Sinac_1682, Sinac_2246, Sinac_6212, Sinac_6213, Sinac_6410, Sinac_7060.
14) 3-Oxodecanoyl-[acp] <=> (3R)-3-Hydroxydecanoyl-[acyl-carrier protein]. (3R)-3-Hydroxydecanoyl-[acyl-carrier protein] + NADP+ <=> 3-Oxodecanoyl-[acp] + NADPH (R04534, EC 1.1.1.100). Catalysed by 3-oxoacyl-[acyl-carrier protein] reductase: Sinac_0588, Sinac_1242, Sinac_1365, Sinac_1705, Sinac_2733, Sinac_2734, Sinac_6008.
15) (3R)-3-Hydroxydecanoyl-[acyl-carrier protein] <=> trans-Dec-2-enoyl-[acp]. (3R)-3-Hydroxydecanoyl-[acyl-carrier protein] <=> trans-Dec-2-enoyl-[acp] + H2O (R04535, EC 4.2.1.59). Catalysed by 3-hydroxyacyl-[acyl-carrier-protein] dehydratase: Sinac_2271, Sinac_6209, Sinac_6211; UDP-3-O-[3-hydroxymyristoyl] N-acetylglucosamine deacetylase / 3-hydroxyacyl-[acyl-carrier-protein] dehydratase: Sinac_5597.
16) trans-Dec-2-enoyl-[acp] <=> Decanoyl-[acp]. Decanoyl-[acp] + NAD+ <=> trans-Dec-2-enoyl-[acp] + NADH + H+ (R04961, EC 1.3.1.9). Catalysed by enoyl-[acyl-carrier protein] reductase I: Sinac_2577. Alternatively: Decanoyl-[acp] + NADP+ <=> trans-Dec-2-enoyl-[acp] + NADPH + H+ (R04962, EC 1.3.1.10). Catalysed by enoyl-[acyl-carrier protein] reductase I: Sinac_2577.
17) Decanoyl-[acp] + Malonyl-[acyl-carrier protein] <=> 3-Oxododecanoyl-[acp]. Decanoyl-[acp] + Malonyl-[acyl-carrier protein] <=> 3-Oxododecanoyl-[acp] + CO2 + Acyl-carrier protein (R04963, EC 2.3.1.179). Catalysed by 3-oxoacyl-[acyl-carrier-protein] synthase II: Sinac_0235, Sinac_1363, Sinac_1387, Sinac_1682, Sinac_2246, Sinac_6212, Sinac_6213, Sinac_6410, Sinac_7060.
18) 3-Oxododecanoyl-[acp] <=> (3R)-3-Hydroxydodecanoyl-[acyl-carrier protein]. (3R)-3-Hydroxydodecanoyl-[acyl-carrier protein] + NADP+ <=> 3-Oxododecanoyl-[acp] + NADPH + H+ (R04964, EC 1.1.1.100). Catalysed by 3-oxoacyl-[acyl-carrier protein] reductase: Sinac_0588, Sinac_1242, Sinac_1365, Sinac_1705, Sinac_2733, Sinac_2734, Sinac_6008.
19) (3R)-3-Hydroxydodecanoyl-[acyl-carrier protein] <=> trans-Dodec-2-enoyl-[acp]. (3R)-3-Hydroxydodecanoyl-[acyl-carrier protein] <=> trans-Dodec-2-enoyl-[acp] + H2O (R04965, EC 4.2.1.59). Catalysed by 3-hydroxyacyl-[acyl-carrier-protein] dehydratase: Sinac_2271, Sinac_6209, Sinac_6211; UDP-3-O-[3-hydroxymyristoyl] N-acetylglucosamine deacetylase / 3-hydroxyacyl-[acyl-carrier-protein] dehydratase: Sinac_5597.
20) trans-Dodec-2-enoyl-[acp] <=> Dodecanoyl-[acyl-carrier protein]. Dodecanoyl-[acyl-carrier protein] + NAD+ <=> trans-Dodec-2-enoyl-[acp] + NADH + H+ (R04724, EC 1.3.1.9). Catalysed by enoyl-[acyl-carrier protein] reductase I: Sinac_2577. Alternatively: Dodecanoyl-[acyl-carrier protein] + NADP+ <=> trans-Dodec-2-enoyl-[acp] + NADPH + H+ (R04725, EC 1.3.1.10). Catalysed by enoyl-[acyl-carrier protein] reductase I: Sinac_2577.
21) Dodecanoyl-[acyl-carrier protein] + Malonyl-[acyl-carrier protein] <=> 3-Oxotetradecanoyl-[acp]. Dodecanoyl-[acyl-carrier protein] + Malonyl-[acyl-carrier protein] <=> 3-Oxotetradecanoyl-[acp] + CO2 + Acyl-carrier protein (R04726, EC 2.3.1.179). Catalysed by 3-oxoacyl-[acyl-carrier-protein] synthase II: Sinac_0235, Sinac_1363, Sinac_1387, Sinac_1682, Sinac_2246, Sinac_6212, Sinac_6213, Sinac_6410, Sinac_7060.
22) 3-Oxotetradecanoyl-[acp] <=> (3R)-3-Hydroxytetradecanoyl-[acyl-carrier protein]. (3R)-3-Hydroxytetradecanoyl-[acyl-carrier protein] + NADP+ <=> 3-Oxotetradecanoyl-[acp] + NADPH + H+ (R04566, EC 1.1.1.100). Catalysed by 3-oxoacyl-[acyl-carrier protein] reductase: Sinac_0588, Sinac_1242, Sinac_1365, Sinac_1705, Sinac_2733, Sinac_2734, Sinac_6008.
23) (3R)-3-Hydroxytetradecanoyl-[acyl-carrier protein] <=> trans-Tetradec-2-enoyl-[acp]. (3R)-3-Hydroxytetradecanoyl-[acyl-carrier protein] <=> trans-Tetradec-2-enoyl-[acp] + H2O (R04568, EC 4.2.1.59). Catalysed by 3-hydroxyacyl-[acyl-carrier-protein] dehydratase: Sinac_2271, Sinac_6209, Sinac_6211; UDP-3-O-[3-hydroxymyristoyl] N-acetylglucosamine deacetylase / 3-hydroxyacyl-[acyl-carrier-protein] dehydratase: Sinac_5597.
24) trans-Tetradec-2-enoyl-[acp] <=> Tetradecanoyl-[acp]. Tetradecanoyl-[acp] + NAD+ <=> trans-Tetradec-2-enoyl-[acp] + NADH + H+ (R04966, EC 1.3.1.9). Catalysed by enoyl-[acyl-carrier protein] reductase I: Sinac_2577. Alternatively: Tetradecanoyl-[acp] + NADP+ <=> trans-Tetradec-2-enoyl-[acp] + NADPH + H+ (R04967, EC 1.3.1.10). Catalysed by enoyl-[acyl-carrier protein] reductase I: Sinac_2577.
25) Tetradecanoyl-[acp] + Malonyl-[acyl-carrier protein] <=> 3-Oxohexadecanoyl-[acp]. Tetradecanoyl-[acp] + Malonyl-[acyl-carrier protein] <=> 3-Oxohexadecanoyl-[acp] + CO2 + Acyl-carrier protein (R04968, EC 2.3.1.179). Catalysed by 3-oxoacyl-[acyl-carrier-protein] synthase II: Sinac_0235, Sinac_1363, Sinac_1387, Sinac_1682, Sinac_2246, Sinac_6212, Sinac_6213, Sinac_6410, Sinac_7060.
26) 3-Oxohexadecanoyl-[acp] <=> (3R)-3-Hydroxypalmitoyl-[acyl-carrier protein]. (3R)-3-Hydroxypalmitoyl-[acyl-carrier protein] + NADP+ <=> 3-Oxohexadecanoyl-[acp] + NADPH + H+ (R04543, EC 1.1.1.100). Catalysed by 3-oxoacyl-[acyl-carrier protein] reductase: Sinac_0588, Sinac_1242, Sinac_1365, Sinac_1705, Sinac_2733, Sinac_2734, Sinac_6008.
27) (3R)-3-Hydroxypalmitoyl-[acyl-carrier protein] <=> trans-Hexadec-2-enoyl-[acp]. (3R)-3-Hydroxypalmitoyl-[acyl-carrier protein] <=> trans-Hexadec-2-enoyl-[acp] + H2O (R04544, EC 4.2.1.59). Catalysed by 3-hydroxyacyl-[acyl-carrier-protein] dehydratase: Sinac_2271, Sinac_6209, Sinac_6211; UDP-3-O-[3-hydroxymyristoyl] N-acetylglucosamine deacetylase / 3-hydroxyacyl-[acyl-carrier-protein] dehydratase: Sinac_5597.
28) trans-Hexadec-2-enoyl-[acp] <=> Hexadecanoyl-[acp]. Hexadecanoyl-[acp] + NAD+ <=> trans-Hexadec-2-enoyl-[acp] + NADH + H+ (R04969, EC 1.3.1.9). Catalysed by enoyl-[acyl-carrier protein] reductase I: Sinac_2577. Alternatively: Hexadecanoyl-[acp] + NADP+ <=> trans-Hexadec-2-enoyl-[acp] + NADPH + H+ (R04970, EC 1.3.1.10). Catalysed by enoyl-[acyl-carrier protein] reductase I: Sinac_2577.

[Reaction sequence 2]
1) beta-D-Glucose 6-phosphate <=> D-Glucono-1,5-lactone 6-phosphate. beta-D-Glucose 6-phosphate + NADP+ <=> D-Glucono-1,5-lactone 6-phosphate + NADPH + H+ (R02736, EC 1.1.1.363, 1.1.1.49). Catalysed by glucose-6-phosphate 1-dehydrogenase: Sinac_0751, Sinac_2020. Alternatively: beta-D-Glucose 6-phosphate + NAD+ <=> D-Glucono-1,5-lactone 6-phosphate + NADH + H+ (R10907, EC 1.1.1.363). Catalysed by glucose-6-phosphate 1-dehydrogenase: Sinac_0751, Sinac_2020.
2) D-Glucono-1,5-lactone 6-phosphate <=> 6-Phospho-D-gluconate. D-Glucono-1,5-lactone 6-phosphate + H2O <=> 6-Phospho-D-gluconate (R02035, EC 3.1.1.31). Catalysed by 6-phosphogluconolactonase: Sinac_7043.
3) 6-Phospho-D-gluconate <=> D-Ribulose 5-phosphate. 6-Phospho-D-gluconate + NADP+ <=> D-Ribulose 5-phosphate + CO2 + NADPH + H+ (R01528, EC 1.1.1.44). Catalysed by 6-phosphogluconate dehydrogenase: Sinac_0946, Sinac_1626. Alternatively: 6-Phospho-D-gluconate + NAD+ <=> D-Ribulose 5-phosphate + CO2 + NADH + H+ (R10221, EC 1.1.1.343). Catalysed by 6-phosphogluconate dehydrogenase: Sinac_0946, Sinac_1626.
4) D-Ribulose 5-phosphate <=> D-Xylulose 5-phosphate (R01529, EC 5.1.3.1). Catalysed by ribulose-phosphate 3-epimerase: Sinac_3210.
5) From the product of step 3: D-Ribulose 5-phosphate <=> D-Ribose 5-phosphate. D-Ribose 5-phosphate <=> D-Ribulose 5-phosphate (R01056, EC 5.3.1.6). Catalysed by ribose 5-phosphate isomerase A: Sinac_1722; ribose 5-phosphate isomerase B: Sinac_2019.
6) D-Ribose 5-phosphate + D-Xylulose 5-phosphate <=> Sedoheptulose 7-phosphate + D-Glyceraldehyde 3-phosphate. Sedoheptulose 7-phosphate + D-Glyceraldehyde 3-phosphate <=> D-Ribose 5-phosphate + D-Xylulose 5-phosphate (R01641, EC 2.2.1.1). Catalysed by transketolase: Sinac_2018, Sinac_3354, Sinac_3355.
7) Sedoheptulose 7-phosphate + D-Glyceraldehyde 3-phosphate <=> D-Erythrose 4-phosphate + D-Fructose 6-phosphate (R08575, EC 2.2.1.2). Catalysed by transaldolase: Sinac_0959, Sinac_2022.
8) D-Erythrose 4-phosphate + D-Xylulose 5-phosphate <=> D-Fructose 6-phosphate + D-Glyceraldehyde 3-phosphate. D-Fructose 6-phosphate + D-Glyceraldehyde 3-phosphate <=> D-Erythrose 4-phosphate + D-Xylulose 5-phosphate (R01067, EC 2.2.1.1). Catalysed by transketolase: Sinac_2018, Sinac_3354, Sinac_3355.
9) D-Fructose 6-phosphate <=> alpha-D-Glucose 6-phosphate. alpha-D-Glucose 6-phosphate <=> D-Fructose 6-phosphate (R13199, EC 5.3.1.9). Catalysed by glucose-6-phosphate isomerase: Sinac_0945.
10) alpha-D-Glucose 6-phosphate <=> beta-D-Glucose 6-phosphate (R02739, EC 5.3.1.9). Catalysed by glucose-6-phosphate isomerase: Sinac_0945.

[Reaction sequence 3]
1) Pyruvate <=> (S)-2-Acetolactate. (S)-2-Acetolactate + CO2 <=> 2 Pyruvate (R00226, EC 2.2.1.6). Catalysed by acetolactate synthase I/II/III large subunit: Sinac_1578, Sinac_2269, Sinac_3931, Sinac_6396; acetolactate synthase I/III small subunit: Sinac_4979.
2) (S)-2-Acetolactate <=> 3-Hydroxy-3-methyl-2-oxobutanoic acid (R05071, EC 1.1.1.86). Catalysed by ketol-acid reductoisomerase: Sinac_4978.
3) 3-Hydroxy-3-methyl-2-oxobutanoic acid => (R)-2,3-Dihydroxy-3-methylbutanoate. (R)-2,3-Dihydroxy-3-methylbutanoate + NADP+ <=> 3-Hydroxy-3-methyl-2-oxobutanoic acid + NADPH + H+ (R04440, EC 1.1.1.86). Catalysed by ketol-acid reductoisomerase: Sinac_4978.
Alternative to steps 2-3: (S)-2-Acetolactate => (R)-2,3-Dihydroxy-3-methylbutanoate. (R)-2,3-Dihydroxy-3-methylbutanoate + NADP+ <=> (S)-2-Acetolactate + NADPH + H+ (R04439, EC 1.1.1.86). Catalysed by ketol-acid reductoisomerase: Sinac_4978.
4) (R)-2,3-Dihydroxy-3-methylbutanoate <=> 3-Methyl-2-oxobutanoic acid. (R)-2,3-Dihydroxy-3-methylbutanoate <=> 3-Methyl-2-oxobutanoic acid + H2O (R04441, EC 4.2.1.9). Catalysed by dihydroxy-acid dehydratase: Sinac_6188.
5) 3-Methyl-2-oxobutanoic acid <=> L-Valine. L-Valine + 2-Oxoglutarate <=> 3-Methyl-2-oxobutanoic acid + L-Glutamate (R01214, EC 2.6.1.42). Catalysed by branched-chain amino acid aminotransferase: Sinac_5020, Sinac_5243.
6) New starting compound: 2-Oxobutanoate <=> (S)-2-Aceto-2-hydroxybutanoate. Pyruvate + 2-Oxobutanoate <=> (S)-2-Aceto-2-hydroxybutanoate + CO2 (R08648, EC 2.2.1.6). Catalysed by acetolactate synthase I/II/III large subunit: Sinac_1578, Sinac_2269, Sinac_3931, Sinac_6396; acetolactate synthase I/III small subunit: Sinac_4979.
7) (S)-2-Aceto-2-hydroxybutanoate <=> (R)-3-Hydroxy-3-methyl-2-oxopentanoate (R05069, EC 1.1.1.86). Catalysed by ketol-acid reductoisomerase: Sinac_4978.
8) (R)-3-Hydroxy-3-methyl-2-oxopentanoate => (R)-2,3-Dihydroxy-3-methylpentanoate. (R)-2,3-Dihydroxy-3-methylpentanoate + NADP+ <=> (R)-3-Hydroxy-3-methyl-2-oxopentanoate + NADPH + H+ (R05068, EC 1.1.1.86). Catalysed by ketol-acid reductoisomerase: Sinac_4978.
9) (R)-2,3-Dihydroxy-3-methylpentanoate <=> (S)-3-Methyl-2-oxopentanoic acid. (R)-2,3-Dihydroxy-3-methylpentanoate <=> (S)-3-Methyl-2-oxopentanoic acid + H2O (R05070, EC 4.2.1.9). Catalysed by dihydroxy-acid dehydratase: Sinac_6188.
10) (S)-3-Methyl-2-oxopentanoic acid <=> L-Isoleucine. L-Isoleucine + 2-Oxoglutarate <=> (S)-3-Methyl-2-oxopentanoic acid + L-Glutamate (R02199, EC 2.6.1.42). Catalysed by branched-chain amino acid aminotransferase: Sinac_5020, Sinac_5243.

[Reaction sequence 4]
1) 5-Phospho-alpha-D-ribose 1-diphosphate + L-Glutamine <=> 5-Phosphoribosylamine. 5-Phosphoribosylamine + Diphosphate + L-Glutamate <=> L-Glutamine + 5-Phospho-alpha-D-ribose 1-diphosphate + H2O (R01072, EC 2.4.2.14). Catalysed by amidophosphoribosyltransferase: Sinac_2274.
2) 5-Phosphoribosylamine <=> 5'-Phosphoribosylglycinamide. ATP + 5-Phosphoribosylamine + Glycine <=> ADP + Orthophosphate + 5'-Phosphoribosylglycinamide (R04144, EC 6.3.4.13). Catalysed by phosphoribosylamine---glycine ligase: Sinac_3065.
3) 5'-Phosphoribosylglycinamide <=> 5'-Phosphoribosyl-N-formylglycinamide. 10-Formyltetrahydrofolate + 5'-Phosphoribosylglycinamide <=> Tetrahydrofolate + 5'-Phosphoribosyl-N-formylglycinamide (R04325, EC 2.1.2.2). Catalysed by phosphoribosylglycinamide formyltransferase 1: Sinac_1572.
4) 5'-Phosphoribosyl-N-formylglycinamide <=> 2-(Formamido)-N1-(5'-phosphoribosyl)acetamidine. ATP + 5'-Phosphoribosyl-N-formylglycinamide + L-Glutamine + H2O <=> ADP + Orthophosphate + 2-(Formamido)-N1-(5'-phosphoribosyl)acetamidine + L-Glutamate (R04463, EC 6.3.5.3). Catalysed by phosphoribosylformylglycinamidine synthase subunit PurQ / glutaminase: Sinac_5421; phosphoribosylformylglycinamidine synthase subunit PurSL: Sinac_5423.
5) 2-(Formamido)-N1-(5'-phosphoribosyl)acetamidine <=> Aminoimidazole ribotide. ATP + 2-(Formamido)-N1-(5'-phosphoribosyl)acetamidine <=> ADP + Orthophosphate + Aminoimidazole ribotide (R04208, EC 6.3.3.1). Catalysed by phosphoribosylformylglycinamidine cyclo-ligase: Sinac_6532.
6) Aminoimidazole ribotide <=> 5-Carboxyamino-1-(5-phospho-D-ribosyl)imidazole. ATP + Aminoimidazole ribotide + HCO3- <=> ADP + Orthophosphate + 5-Carboxyamino-1-(5-phospho-D-ribosyl)imidazole (R07404, EC 6.3.4.18). Catalysed by 5-(carboxyamino)imidazole ribonucleotide synthase: Sinac_5514.
7) 5-Carboxyamino-1-(5-phospho-D-ribosyl)imidazole <=> 1-(5-Phospho-D-ribosyl)-5-amino-4-imidazolecarboxylate (R07405, EC 5.4.99.18). Catalysed by 5-(carboxyamino)imidazole ribonucleotide mutase: Sinac_5513.
8) 1-(5-Phospho-D-ribosyl)-5-amino-4-imidazolecarboxylate <=> 1-(5'-Phosphoribosyl)-5-amino-4-(N-succinocarboxamide)-imidazole. ATP + 1-(5-Phospho-D-ribosyl)-5-amino-4-imidazolecarboxylate + L-Aspartate <=> ADP + Orthophosphate + 1-(5'-Phosphoribosyl)-5-amino-4-(N-succinocarboxamide)-imidazole (R04591, EC 6.3.2.6). Catalysed by phosphoribosylaminoimidazole-succinocarboxamide synthase: Sinac_5969.
9) 1-(5'-Phosphoribosyl)-5-amino-4-(N-succinocarboxamide)-imidazole <=> 1-(5'-Phosphoribosyl)-5-amino-4-imidazolecarboxamide. 1-(5'-Phosphoribosyl)-5-amino-4-(N-succinocarboxamide)-imidazole <=> Fumarate + 1-(5'-Phosphoribosyl)-5-amino-4-imidazolecarboxamide (R04559, EC 4.3.2.2). Catalysed by adenylosuccinate lyase: Sinac_5263.
10) 1-(5'-Phosphoribosyl)-5-amino-4-imidazolecarboxamide <=> 1-(5'-Phosphoribosyl)-5-formamido-4-imidazolecarboxamide. 10-Formyltetrahydrofolate + 1-(5'-Phosphoribosyl)-5-amino-4-imidazolecarboxamide <=> Tetrahydrofolate + 1-(5'-Phosphoribosyl)-5-formamido-4-imidazolecarboxamide (R04560, EC 2.1.2.3). Catalysed by phosphoribosylaminoimidazolecarboxamide formyltransferase / IMP cyclohydrolase: Sinac_6724.
11) 1-(5'-Phosphoribosyl)-5-formamido-4-imidazolecarboxamide <=> IMP. IMP + H2O <=> 1-(5'-Phosphoribosyl)-5-formamido-4-imidazolecarboxamide (R01127, EC 3.5.4.10). Catalysed by phosphoribosylaminoimidazolecarboxamide formyltransferase / IMP cyclohydrolase: Sinac_6724.

[Reaction sequence 5]
1) Acetyl-CoA + Oxaloacetate <=> Citrate. Citrate + CoA <=> Acetyl-CoA + H2O + Oxaloacetate (R00351, EC 2.3.3.1, 2.3.3.5). Catalysed by citrate synthase: Sinac_2388, Sinac_5364.
2) Citrate <=> Isocitrate. Citrate <=> cis-Aconitate + H2O (R01325, EC 4.2.1.3). Catalysed by aconitate hydratase: Sinac_6551. Then: Isocitrate <=> cis-Aconitate + H2O (R01900, EC 4.2.1.3). Catalysed by aconitate hydratase: Sinac_6551. Alternatively: Citrate <=> Isocitrate (R01324, EC 4.2.1.3). Catalysed by aconitate hydratase: Sinac_6551.
3) Isocitrate <=> 2-Oxoglutarate. Isocitrate + NAD+ <=> 2-Oxoglutarate + CO2 + NADH + H+ (R00709, EC 1.1.1.41). Catalysed by isocitrate dehydrogenase (NAD+): Sinac_3090, Sinac_7227.
4) 2-Oxoglutarate + Enzyme N6-(lipoyl)lysine => [Dihydrolipoyllysine-residue succinyltransferase] S-succinyldihydrolipoyllysine. 2-Oxoglutarate + Thiamin diphosphate <=> 3-Carboxy-1-hydroxypropyl-ThPP + CO2 (R00621, EC 1.2.4.2). Catalysed by 2-oxoglutarate dehydrogenase E1 component: Sinac_6536. Then: 3-Carboxy-1-hydroxypropyl-ThPP + Enzyme N6-(lipoyl)lysine <=> [Dihydrolipoyllysine-residue succinyltransferase] S-succinyldihydrolipoyllysine + Thiamin diphosphate (R03316, EC 1.2.4.2). Catalysed by 2-oxoglutarate dehydrogenase E1 component: Sinac_6536. Alternatively: 2-Oxoglutarate + Enzyme N6-(lipoyl)lysine <=> [Dihydrolipoyllysine-residue succinyltransferase] S-succinyldihydrolipoyllysine + CO2 (R01700, EC 1.2.4.2). Catalysed by 2-oxoglutarate dehydrogenase E1 component: Sinac_6536.
5) [Dihydrolipoyllysine-residue succinyltransferase] S-succinyldihydrolipoyllysine => Succinyl-CoA + Enzyme N6-(dihydrolipoyl)lysine. Succinyl-CoA + Enzyme N6-(dihydrolipoyl)lysine <=> CoA + [Dihydrolipoyllysine-residue succinyltransferase] S-succinyldihydrolipoyllysine (R02570, EC 2.3.1.61). Catalysed by 2-oxoglutarate dehydrogenase E2 component (dihydrolipoamide succinyltransferase): Sinac_6537.
6) Enzyme N6-(dihydrolipoyl)lysine <=> Enzyme N6-(lipoyl)lysine. Enzyme N6-(dihydrolipoyl)lysine + NAD+ <=> Enzyme N6-(lipoyl)lysine + NADH + H+ (R07618, EC 1.8.1.4). Catalysed by dihydrolipoyl dehydrogenase: Sinac_6538, Sinac_6547.
Alternative to steps 4-5: 2-Oxoglutarate <=> Succinyl-CoA. 2 Reduced ferredoxin + Succinyl-CoA + CO2 + 2 H+ <=> 2 Oxidized ferredoxin + 2-Oxoglutarate + CoA (R01197, EC 1.2.7.11, 1.2.7.3). Catalysed by 2-oxoglutarate/2-oxoacid ferredoxin oxidoreductase subunit alpha: Sinac_5039; 2-oxoglutarate/2-oxoacid ferredoxin oxidoreductase subunit beta: Sinac_5038.
7) Succinyl-CoA <=> Succinate. ATP + Succinate + CoA <=> ADP + Orthophosphate + Succinyl-CoA (R00405, EC 6.2.1.5). Catalysed by succinyl-CoA synthetase alpha subunit: Sinac_3041; succinyl-CoA synthetase beta subunit: Sinac_3040.
8) Succinate <=> Fumarate. Quinone + Succinate <=> Hydroquinone + Fumarate (R02164, EC 1.3.5.1). Catalysed by succinate dehydrogenase flavoprotein subunit: Sinac_6653; succinate dehydrogenase iron-sulfur subunit: Sinac_6652; succinate dehydrogenase cytochrome b subunit: Sinac_6655; succinate dehydrogenase membrane anchor subunit: Sinac_6654.
9) Fumarate <=> (S)-Malate. (S)-Malate <=> Fumarate + H2O (R01082, EC 4.2.1.2). Catalysed by fumarate hydratase, class I: Sinac_3346; fumarate hydratase, class II: Sinac_1441.
10) (S)-Malate <=> Oxaloacetate. (S)-Malate + NAD+ <=> Oxaloacetate + NADH + H+ (R00342, EC 1.1.1.37). Catalysed by malate dehydrogenase: Sinac_1100.

[Reaction sequence 6]
1) L-Glutamyl-tRNA(Glu) <=> (S)-4-Amino-5-oxopentanoate. L-Glutamyl-tRNA(Glu) + NADPH + H+ <=> (S)-4-Amino-5-oxopentanoate + tRNA(Glu) + NADP+ (R04109, EC 1.2.1.70). Catalysed by glutamyl-tRNA reductase: Sinac_0220.
2) (S)-4-Amino-5-oxopentanoate <=> 5-Aminolevulinate. 5-Aminolevulinate <=> (S)-4-Amino-5-oxopentanoate (R02272, EC 5.4.3.8). Catalysed by glutamate-1-semialdehyde 2,1-aminomutase: Sinac_0419, Sinac_6614.
3) 5-Aminolevulinate <=> Porphobilinogen. 2 5-Aminolevulinate <=> Porphobilinogen + 2 H2O (R00036, EC 4.2.1.24). Catalysed by porphobilinogen synthase: Sinac_6616.
4) Porphobilinogen <=> Hydroxymethylbilane. 4 Porphobilinogen + H2O <=> Hydroxymethylbilane + 4 Ammonia (R00084, EC 2.5.1.61). Catalysed by hydroxymethylbilane synthase: Sinac_3779.
5) Hydroxymethylbilane <=> Uroporphyrinogen III. Hydroxymethylbilane <=> Uroporphyrinogen III + H2O (R03165, EC 4.2.1.75). Catalysed by uroporphyrinogen-III synthase: Sinac_1256; uroporphyrinogen III methyltransferase / synthase: Sinac_6071.
6) Uroporphyrinogen III <=> Coproporphyrinogen III. Uroporphyrinogen III <=> Coproporphyrinogen III + 4 CO2 (R03197, EC 4.1.1.37). Catalysed by uroporphyrinogen decarboxylase: Sinac_1892.
7) Coproporphyrinogen III <=> Coproporphyrin III. Coproporphyrinogen III + 3 Oxygen <=> Coproporphyrin III + 3 Hydrogen peroxide (R04178, EC 1.3.3.15). Catalysed by protoporphyrinogen/coproporphyrinogen III oxidase: Sinac_2350.
8) Coproporphyrin III <=> Fe-coproporphyrin III. Fe-coproporphyrin III + 2 H+ <=> Coproporphyrin III + Fe2+ (R11329, EC 4.99.1.9). Catalysed by protoporphyrin/coproporphyrin ferrochelatase: Sinac_2351.
9) Fe-coproporphyrin III <=> Heme. Fe-coproporphyrin III + 2 Hydrogen peroxide <=> Heme + 2 CO2 + 4 H2O (R11522, EC 1.3.98.5). Catalysed by hydrogen peroxide-dependent heme synthase: Sinac_2594.

[Reaction sequence 7]
1) L-Aspartate <=> 4-Phospho-L-aspartate. ATP + L-Aspartate <=> ADP + 4-Phospho-L-aspartate (R00480, EC 2.7.2.4). Catalysed by aspartate kinase: Sinac_5942.
2) 4-Phospho-L-aspartate <=> L-Aspartate 4-semialdehyde. L-Aspartate 4-semialdehyde + Orthophosphate + NADP+ <=> 4-Phospho-L-aspartate + NADPH + H+ (R02291, EC 1.2.1.11). Catalysed by aspartate-semialdehyde dehydrogenase: Sinac_3064.
3) L-Aspartate 4-semialdehyde <=> (2S,4S)-4-Hydroxy-2,3,4,5-tetrahydrodipicolinate. L-Aspartate 4-semialdehyde + Pyruvate <=> (2S,4S)-4-Hydroxy-2,3,4,5-tetrahydrodipicolinate + H2O (R10147, EC 4.3.3.7). Catalysed by 4-hydroxy-tetrahydrodipicolinate synthase: Sinac_5594, Sinac_6291.
4) (2S,4S)-4-Hydroxy-2,3,4,5-tetrahydrodipicolinate <=> 2,3,4,5-Tetrahydrodipicolinate. 2,3,4,5-Tetrahydrodipicolinate + NAD+ + H2O <=> (2S,4S)-4-Hydroxy-2,3,4,5-tetrahydrodipicolinate + NADH + H+ (R04198, EC 1.17.1.8). Catalysed by 4-hydroxy-tetrahydrodipicolinate reductase: Sinac_4837. Alternatively: 2,3,4,5-Tetrahydrodipicolinate + NADP+ + H2O <=> (2S,4S)-4-Hydroxy-2,3,4,5-tetrahydrodipicolinate + NADPH + H+ (R04199, EC 1.17.1.8). Catalysed by 4-hydroxy-tetrahydrodipicolinate reductase: Sinac_4837.
5) 2,3,4,5-Tetrahydrodipicolinate <=> LL-2,6-Diaminoheptanedioate. LL-2,6-Diaminoheptanedioate + 2-Oxoglutarate <=> 2,3,4,5-Tetrahydrodipicolinate + L-Glutamate + H2O (R07613, EC 2.6.1.83). Catalysed by LL-diaminopimelate aminotransferase: Sinac_5498.
6) LL-2,6-Diaminoheptanedioate <=> meso-2,6-Diaminoheptanedioate (R02735, EC 5.1.1.7). Catalysed by diaminopimelate epimerase: Sinac_3140.
7) meso-2,6-Diaminoheptanedioate <=> L-Lysine. meso-2,6-Diaminoheptanedioate <=> L-Lysine + CO2 (R00451, EC 4.1.1.20). Catalysed by diaminopimelate decarboxylase: Sinac_2546.

[Reaction sequence 8]
1) ADP <=> dADP. dADP + Thioredoxin disulfide + H2O <=> Thioredoxin + ADP (R02017, EC 1.17.4.1). Catalysed by ribonucleoside-diphosphate reductase alpha chain: Sinac_0900, Sinac_3249; ribonucleoside-diphosphate reductase beta chain: Sinac_0901.
2) dADP <=> dATP. ATP + dADP <=> ADP + dATP (R01137, EC 2.7.4.6). Catalysed by nucleoside-diphosphate kinase: Sinac_2589.
3) New starting compound: GDP <=> dGDP. dGDP + Thioredoxin disulfide + H2O <=> GDP + Thioredoxin (R02019, EC 1.17.4.1). Catalysed by ribonucleoside-diphosphate reductase alpha chain: Sinac_0900, Sinac_3249; ribonucleoside-diphosphate reductase beta chain: Sinac_0901.
4) dGDP <=> dGTP. ATP + dGDP <=> ADP + dGTP (R01857, EC 2.7.4.6). Catalysed by nucleoside-diphosphate kinase: Sinac_2589.
5) New starting compound: CDP <=> dCDP. dCDP + Thioredoxin disulfide + H2O <=> Thioredoxin + CDP (R02024, EC 1.17.4.1). Catalysed by ribonucleoside-diphosphate reductase alpha chain: Sinac_0900, Sinac_3249; ribonucleoside-diphosphate reductase beta chain: Sinac_0901.
6) dCDP <=> dCTP. ATP + dCDP <=> ADP + dCTP (R02326, EC 2.7.4.6). Catalysed by nucleoside-diphosphate kinase: Sinac_2589.
7) New starting compound: UDP <=> dUDP. dUDP + Thioredoxin disulfide + H2O <=> Thioredoxin + UDP (R02018, EC 1.17.4.1). Catalysed by ribonucleoside-diphosphate reductase alpha chain: Sinac_0900, Sinac_3249; ribonucleoside-diphosphate reductase beta chain: Sinac_0901.
8) dUDP <=> dUTP. ATP + dUDP <=> ADP + dUTP (R02331, EC 2.7.4.6). Catalysed by nucleoside-diphosphate kinase: Sinac_2589.

[Reaction sequence 9]
1) L-Glutamyl-tRNA(Glu) <=> (S)-4-Amino-5-oxopentanoate. Reaction R04109 (Sinac_0220), as in step 1 of reaction sequence 6.
2) (S)-4-Amino-5-oxopentanoate <=> 5-Aminolevulinate. Reaction R02272 (Sinac_0419, Sinac_6614), as in step 2 of reaction sequence 6.
3) 5-Aminolevulinate <=> Porphobilinogen. Reaction R00036 (Sinac_6616), as in step 3 of reaction sequence 6.
4) Porphobilinogen <=> Hydroxymethylbilane. Reaction R00084 (Sinac_3779), as in step 4 of reaction sequence 6.
5) Hydroxymethylbilane <=> Uroporphyrinogen III. Reaction R03165 (Sinac_1256, Sinac_6071), as in step 5 of reaction sequence 6.
6) Uroporphyrinogen III <=> Precorrin 2. 2 S-Adenosyl-L-methionine + Uroporphyrinogen III <=> 2 S-Adenosyl-L-homocysteine + Precorrin 2 (R03194, EC 2.1.1.107). Catalysed by uroporphyrinogen III methyltransferase / synthase: Sinac_6071.
7) Precorrin 2 <=> Sirohydrochlorin. Precorrin 2 + NAD+ <=> Sirohydrochlorin + NADH + H+ (R03947, EC 1.3.1.76). Catalysed by precorrin-2 dehydrogenase: Sinac_0212.

Name of this pathway: Metabolic pathways - Singulisphaera acidiphila
KEGG pathway saci01100
Class: Pathway map
